SRR9205690.asm1 (Gibbons-Lab/2021_microbiome_course_data): Fatty acid synthesis
Organism: an organism or community that the file does not name
4 reactions and 6 genes.
The model file names no subsystems; reactions are grouped by the subsystem or pathway that their identifiers have in BiGG, VMH, KEGG or MetaCyc, so a group may be only a fragment of its pathway.

1. Fatty acid biosynthesis (n-C14:1)
   Dodecanoyl-ACP (n-C12:0ACP) + 2 H+ + Malonyl-[acyl-carrier protein] + Nicotinamide adenine dinucleotide phosphate - reduced -> Acyl carrier protein + CO2 + H2O + Nicotinamide adenine dinucleotide phosphate + Cis-tetradec-7-enoyl-[acyl-carrier protein] (n-C14:1)  (cytosol)
   Genes: (k141_14_8 and k141_28_20 and k141_51_2) or (k141_14_8 and k141_28_20 and k141_48_57 and k141_51_2)

2. B-ketoacyl synthetase (octadecanoate), EC 2.3.1.41
   Acetyl-CoA + 23 H+ + 8 Malonyl CoA + 16 Nicotinamide adenine dinucleotide phosphate - reduced -> 8 CO2 + 9 Coenzyme A + 7 H2O + 16 Nicotinamide adenine dinucleotide phosphate + Octadecanoate (n-C18:0)  (cytosol)
   Genes: (k141_14_8 and k141_48_57 and k141_51_2 and k141_62_498) or (k141_14_8 and k141_48_57 and k141_51_2 and k141_62_498 and k141_72_165)

3. B-ketoacyl synthetase (n-C18:1)
   Acetyl-CoA + 22 H+ + 8 Malonyl CoA + 15 Nicotinamide adenine dinucleotide phosphate - reduced -> 8 CO2 + 9 Coenzyme A + 7 H2O + 15 Nicotinamide adenine dinucleotide phosphate + Octadecenoate (n-C18:1)  (cytosol)
   Genes: (k141_14_8 and k141_48_57 and k141_51_2 and k141_62_498) or (k141_14_8 and k141_48_57 and k141_51_2 and k141_62_498 and k141_72_165)

4. B-ketoacyl synthetase (n-C16:1)
   Acetyl-CoA + 19 H+ + 7 Malonyl CoA + 13 Nicotinamide adenine dinucleotide phosphate - reduced -> 7 CO2 + 8 Coenzyme A + 6 H2O + Hexadecenoate (n-C16:1) + 13 Nicotinamide adenine dinucleotide phosphate  (cytosol)
   Genes: (k141_14_8 and k141_48_57 and k141_51_2 and k141_62_498) or (k141_14_8 and k141_48_57 and k141_51_2 and k141_62_498 and k141_72_165)

Genes: k141_14_8, k141_28_20, k141_51_2, k141_48_57, k141_62_498, k141_72_165